L_rhamnosus_GG (BioSystemsUM/lab_models): Anaplerotic Reactions
Organism: an organism or community that the file does not name
4 reactions and 5 genes.
The model file names no subsystems; reactions are grouped by the subsystem or pathway that their identifiers have in BiGG, VMH, KEGG or MetaCyc, so a group may be only a fragment of its pathway.

1. Inorganic triphosphatase, EC 3.6.1.25
   H2O + Inorganic triphosphate -> H+ + Phosphate + Diphosphate  (cytoplasm)
   Genes: LG02801

2. Phosphoenolpyruvate carboxykinase, EC 4.1.1.49
   ATP + Oxaloacetate -> ADP + CO2 + Phosphoenolpyruvate  (cytoplasm)
   Genes: LG01876

3. Malic enzyme  NAD, EC 1.1.1.38, 1.1.1.39
   L-Malate + NAD+ -> CO2 + NADH + Pyruvate  (cytoplasm)
   Genes: LG00726

4. Inorganic diphosphatase, EC 3.6.1.1
   H2O + Diphosphate -> H+ + 2 Phosphate  (cytoplasm)
   Genes: LG01588 or LG01424